colanic acid building blocks biosynthesis in an organism or community that the file does not name
Subsystem of 4_Group3_ENRICHMENT (AuReMe/MeneVal), a genome-scale metabolic model of an organism or community that the file does not name. It holds 10 reactions and 16 genes.
The model file names no subsystems; reactions are grouped by the subsystem or pathway that their identifiers have in BiGG, VMH, KEGG or MetaCyc, so a group may be only a fragment of its pathway.

- GTP + α-D-mannose 1-phosphate + H+ -> diphosphate + GDP-α-D-mannose in the cytosol. Mannose-1-phosphate guanylyltransferase, encoded by c2575 and c2558.
- GDP-α-D-mannose -> GDP-4-dehydro-α-D-rhamnose + H2O in the cytosol. GDP-mannose 4,6-dehydratase, encoded by c2579.
- GDP-4-dehydro-α-D-rhamnose -> GDP-4-dehydro-6-deoxy-β-L-galactose in the cytosol. GDP-fucose synthetase, encoded by (c2578) or (c2577).
- GDP-4-dehydro-6-deoxy-β-L-galactose + NADPH + H+ -> GDP-β-L-fucose + NADP+ in the cytosol. GDP-fucose synthetase, encoded by (c2578) or (c2577).
- H+ + α-D-glucopyranose 1-phosphate + UTP <-> diphosphate + UDP-α-D-glucose in the cytosol. UTP--glucose-1-phosphate uridylyltransferase, encoded by (c2567) or (c1700).
- UDP-α-D-glucose <-> UDP-α-D-galactose in the cytosol. UDP-glucose 4-epimerase, encoded by (c0835 and c2560) or (c2560) or (c0835).
- 2 NAD+ + H2O + UDP-α-D-glucose -> 2 NADH + UDP-α-D-glucuronate + 3 H+ in the cytosol. UDP-glucose 6-dehydrogenase, encoded by c2555.
- α-D-mannose 1-phosphate <-> D-mannopyranose 6-phosphate in the cytosol. Phosphomannomutase, encoded by (c3932) or (c2557 and c2573) or (c2573) or (c0907) or (c2557).
- D-mannopyranose 6-phosphate <-> β-D-fructofuranose 6-phosphate in the cytosol. Mannose-6-phosphate isomerase, encoded by c2005.
- α-D-glucopyranose 1-phosphate <-> D-glucopyranose 6-phosphate in the cytosol. Phosphoglucomutase, encoded by (c0775) or (c3932).

Genes: c2575, c2558, c2578, c2577, c2579, c2567, c1700, c2005, c3932, c2557, c2573, c0907, c0775, c0835, c2560, c2555